One subsystem of GCA_000156175.1 (dienerlab/2026_strain_course), a genome-scale metabolic model of an organism or community that the file does not name: 12 reactions and 1 gene.

- D-3-Hydroxyhexanoyl-[acp] ⇌ H2O + (2E)-Hexenoyl-[acp] in the cytosol. (3R)-3-Hydroxybutanoyl-[acyl-carrier-protein] hydro-lyase (EC 2.3.1.85, 2.3.1.86), encoded by GG692710_1_760. KEGG R04954; MetaNetX MNXR94887.
- R-3-hydroxypalmitoyl-acyl-carrierprotein- ⇌ H2O + (2E)-Hexadecenoyl-[acp] in the cytosol. (3R)-3-Hydroxypalmitoyl-[acyl-carrier-protein] hydro-lyase (EC 2.3.1.85, 2.3.1.86), encoded by GG692710_1_760. KEGG R04544; MetaNetX MNXR94881.
- (R)-3-Hydroxyoctanoyl-[acyl-carrier protein] → H2O + (2E)-Octenoyl-[acp] in the cytosol. (3R)-3-Hydroxybutanoyl-[acyl-carrier-protein] hydro-lyase (EC 2.3.1.85, 2.3.1.86), encoded by GG692710_1_760. KEGG R04537; MetaNetX MNXR94888.
- HMA ⇌ H2O + (2E)-Tetradecenoyl-[acp] in the cytosol. (3R)-3-Hydroxypalmitoyl-[acyl-carrier-protein] hydro-lyase (EC 2.3.1.85, 2.3.1.86), encoded by GG692710_1_760. KEGG R04568; MetaNetX MNXR94879.
- NADP + R-3-hydroxypalmitoyl-acyl-carrierprotein- ⇌ H+ + NADPH + 3-oxohexadecanoyl-acp in the cytosol. (3R)-3-Hydroxypalmitoyl-[acyl-carrier-protein]:NADP+ oxidoreductase (EC 2.3.1.85, 2.3.1.86), encoded by GG692710_1_760. KEGG R04543; MetaNetX MNXR94946.
- NADP + D-3-Hydroxyhexanoyl-[acp] ⇌ H+ + NADPH + 3-Oxohexanoyl-[acp] in the cytosol. (3R)-3-Hydroxyhexanoyl-[acyl-carrier-protein]:NADP+ oxidoreductase (EC 2.3.1.85, 2.3.1.86), encoded by GG692710_1_760. KEGG R04953; MetaNetX MNXR94952.
- H+ + NADPH + 3-oxodecanoyl-acp → NADP + (R)-3-Hydroxydecanoyl-[acyl-carrier protein] in the cytosol. (3R)-3-Hydroxydecanoyl-[acyl-carrier-protein]:NADP+ oxidoreductase (EC 2.3.1.85, 2.3.1.86), encoded by GG692710_1_760. KEGG R04534; MetaNetX MNXR94941.
- (R)-3-Hydroxydecanoyl-[acyl-carrier protein] ⇌ H2O + (2E)-Decenoyl-[acp] in the cytosol. (3R)-3-Hydroxybutanoyl-[acyl-carrier-protein] hydro-lyase (EC 2.3.1.85, 2.3.1.86), encoded by GG692710_1_760. KEGG R04535; MetaNetX MNXR94876.
- NADP + (R)-3-Hydroxybutanoyl-[acyl-carrier protein] ⇌ H+ + NADPH + Acetoacetyl-ACP in the cytosol. (3R)-3-Hydroxybutanoyl-[acyl-carrier protein]:NADP+ oxidoreductase (EC 2.3.1.85, 2.3.1.86), encoded by GG692710_1_760. KEGG R04533; MetaNetX MNXR94951.
- NADP + D-3-Hydroxydodecanoyl-[acp] ⇌ H+ + NADPH + 3-oxododecanoyl-acp in the cytosol. (3R)-3-Hydroxydodecanoyl-[acyl-carrier-protein]:NADP+ oxidoreductase (EC 2.3.1.85, 2.3.1.86), encoded by GG692710_1_760. KEGG R04964; MetaNetX MNXR94942.
- NADP + (R)-3-Hydroxyoctanoyl-[acyl-carrier protein] ⇌ H+ + NADPH + 3-oxooctanoyl-acp in the cytosol. (3R)-3-Hydroxyoctanoyl-[acyl-carrier-protein]:NADP+ oxidoreductase (EC 2.3.1.85, 2.3.1.86), encoded by GG692710_1_760. KEGG R04536; MetaNetX MNXR94953.
- NADP + HMA ⇌ H+ + NADPH + 3-oxotetradecanoyl-acp in the cytosol. (3R)-3-Hydroxytetradecanoyl-[acyl-carrier-protein]:NADP+ oxidoreductase (EC 2.3.1.85, 2.3.1.86), encoded by GG692710_1_760. KEGG R04566; MetaNetX MNXR94944.

Subsystem: PWY-8427